One subsystem of Generated by homology with MetaCyc database (JunGeng/Microbiota-D3), a genome-scale metabolic model of Pseudoflavonifractor capillosus ATCC 29799: 9 reactions and 14 genes.

- guanine + H+ + H2O => ammonium + xanthine in the system. guanine deaminase (EC 3.5.4.3), encoded by WP_040646640.1.
- NAD+ + H2O + xanthine <=> NADH + H+ + urate in the system. xanthine:NAD+ oxidoreductase;xanthine dehydrogenase (EC 1.17.1.4), encoded by WP_006572137.1 or WP_006572138.1 or WP_006572139.1.
- L-serine + H4PteGlun <=> glycine + (-)CH2H4folate + H2O in the system. serine hydroxymethyltransferase;5,10-methylenetetrahydrofolate:glycine hydroxymethyltransferase (EC 2.1.2.1), encoded by WP_006572646.1.
- (-)CH2H4folate + NADP+ <=> 5-10-METHENYL-THF-GLU-N + NADPH in the system. NADP-dependent methylene tetrahydrofolate dehydrogenase;NADP+-dependent methylenetetrahydrofolate dehydrogenase;NADP-dependent methylenetetrahydrofolate dehydrogenase;5,10-methylenetetrahydrofolate:NADP+ oxidoreductase (EC 1.5.1.5), encoded by WP_006572619.1.
- 5-10-METHENYL-THF-GLU-N + H2O <=> FORMYL-THF-GLU-N + H+ in the system. methenyl tetrahydrofolate cyclohydrolase;methenyltetrahydrofolate cyclohydrolase;5,10-methenyltetrahydrofolate 5-hydrolase (decyclizing);5,10-methenyl-tetrahydropteroyl-[gamma-Glu] 5-hydrolase (decyclizing) (EC 3.5.4.9), encoded by WP_006572619.1.
- 2-iminopropanoate + H2O => ammonium + pyruvate in the system. 2-iminopropanoate deaminase (EC 3.5.99.10), encoded by WP_006572762.1 or WP_006574264.1.
- CoA + 2 Oxidized-ferredoxins + pyruvate <=> acetyl-CoA + CO2 + H+ + 2 Reduced-ferredoxins in the system. pyruvate synthase;pyruvate:ferredoxin oxidoreductase;pyruvate ferredoxin oxidoreductase;pyruvate-ferredoxin oxidoreductase (EC 1.2.7.1), encoded by WP_006571121.1.
- acetyl-CoA + phosphate <=> acetyl phosphate + CoA in the system. phosphate acetyltransferase;phosphotransacetylase (EC 2.3.1.8), encoded by WP_006570651.1 or WP_006572095.1 or WP_040646133.1.
- acetate + ATP <=> acetyl phosphate + ADP in the system. acetate kinase (EC 2.7.2.1), encoded by WP_006572102.1 or WP_006572644.1.

Subsystem: purine nucleobases degradation II (anaerobic)